One subsystem of Model Exported from COBRA Toolbox (hongzhonglu/yeast_GEM_multi_omics_analysis), a genome-scale metabolic model of Saccharomyces cerevisiae S288C: 25 reactions and 21 genes.

- ATP + L-aspartate -> 4-phospho-L-aspartate + ADP in the cytoplasm. aspartate kinase, encoded by HOM3.
- 4-phospho-L-aspartate + H+ + NADPH -> L-aspartate 4-semialdehyde + NADP(+) + phosphate in the cytoplasm. aspartate-semialdehyde dehydrogenase, encoded by HOM2.
- H+ + L-aspartate 4-semialdehyde + NADH -> L-homoserine + NAD in the cytoplasm. homoserine dehydrogenase (NADH), encoded by HOM6.
- ATP + L-homoserine -> ADP + H+ + O-phospho-L-homoserine in the cytoplasm. homoserine kinase, encoded by THR1.
- H2O + O-phospho-L-homoserine -> L-threonine + phosphate in the cytoplasm. threonine synthase, encoded by THR4.
- L-threonine -> acetaldehyde + L-glycine in the cytoplasm. threonine aldolase, encoded by GLY1.
- L-serine + THF <-> 5,10-methylenetetrahydrofolate + H2O + L-glycine in the cytoplasm. glycine hydroxymethyltransferase, encoded by SHM2. alternative MetaNetX ID MNXR124474 (PR #220)
- H+ + L-aspartate 4-semialdehyde + NADPH -> L-homoserine + NADP(+) in the cytoplasm. homoserine dehydrogenase (NADP), encoded by HOM6.
- L-allothreonine + NADP(+) <-> H+ + L-2-amino-3-oxobutanoate + NADPH in the cytoplasm. L-allo-threonine dehydrogenase, encoded by ORA1.
- CoA + L-2-amino-3-oxobutanoate -> acetyl-CoA + L-glycine in the cytoplasm. glycine C-acetyltransferase, no gene assigned.
- H+ + L-2-amino-3-oxobutanoate -> aminoacetone + CO2 in the cytoplasm. L-2-amino-3-oxobutanoate decarboxylation (spontaneous), no gene assigned.
- aminoacetone + H2O + oxygen -> ammonium + hydrogen peroxide + methylglyoxal in the cytoplasm. Aminoacetone:oxygen oxidoreductase(deaminating)(flavin-containing), no gene assigned.
- L-serine + NADP(+) -> H+ + L-alpha-formylglycine + NADPH in the cytoplasm. L-serine dehydrogenase, encoded by ORA1.
- L-serine + THF <-> 5,10-methylenetetrahydrofolate + H2O + L-glycine in the cytoplasm. glycine hydroxymethyltransferase, encoded by SHM1. alternative MetaNetX ID MNXR124474 (PR #220)
- L-glycine + NAD + THF -> 5,10-methylenetetrahydrofolate + ammonium + CO2 + NADH in the cytoplasm. glycine cleavage system, encoded by GCV3 and GCV1 and LPD1 and GCV2.
- dihydrolipoamide + NAD -> H+ + lipoamide + NADH in the cytoplasm. glycine-cleavage complex (lipoamide), encoded by (GCV3 and GCV1 and LPD1 and GCV2) or (KGD2 and LPD1 and KGD1).
- L-allothreonine -> acetaldehyde + L-glycine in the cytoplasm. L-allo-threonine aldolase, encoded by GLY1.
- L-threonine -> 2-oxobutanoate + ammonium in the cytoplasm. L-threonine deaminase, encoded by ILV1.
- 3-phosphonato-D-glycerate(3-) + NAD -> 3-phospho-hydroxypyruvate + H+ + NADH in the cytoplasm. phosphoglycerate dehydrogenase, encoded by SER3 or SER33.
- 3-phospho-hydroxypyruvate + L-glutamate -> 2-oxoglutarate + 3-phospho-serine in the cytoplasm. phosphoserine transaminase, encoded by SER1.
- NAD + 2-hydroxyglutarate <-> 2-oxoglutarate + H+ + NADH in the cytoplasm. phosphoglycerate dehydrogenase, encoded by SER33 or SER3. metabolites observed in metabolomics data (PR #156)
- 3-phospho-serine + H2O -> L-serine + phosphate in the cytoplasm. phosphoserine phosphatase (L-serine), encoded by SER2.
- L-homocysteine + L-serine -> H2O + L-cystathionine in the cytoplasm. cystathionine beta-synthase, encoded by CYS4.
- H2O + O-phospho-L-threonine -> L-threonine + phosphate in the cytoplasm. acid phosphatase / phosphotransferase, no gene assigned.
- H2O + O-phosphonatooxy-D-serine(2-) <-> phosphate + D-Serine in the cytoplasm. D-O-Phosphoserine phosphohydrolase, no gene assigned.

Genes: HOM3, HOM2, CYS4, GCV3, GCV1, LPD1, GCV2, SHM2, SHM1, KGD2, KGD1, HOM6, THR1, GLY1, ORA1, ILV1, SER3, SER33, SER2, SER1, THR4

Subsystem: Glycine, serine and threonine metabolism